Path2Models BMID000000141141: Steroid degradation
Organism: Agrobacterium radiobacter (strain K84 / ATCC BAA-868)
6 reactions.
The model assigns no subsystems; reactions are grouped by the KEGG pathway of their KEGG reaction, so a group may be only a fragment of its pathway. Arrows are two-way because the pipeline did not curate directions.

1. 4,5:9,10-diseco-3-hydroxy-5,9,17-trioxoandrosta-1(10),2-diene-4-oate hydrolase ( (2Z,4Z)-2-hydroxyhexa-2,4-dienoate-forming), EC 3.7.1.17
   H2O + 3-Hydroxy-5,9,17-trioxo-4,5:9,10-disecoandrosta-1(10),2-dien-4-oate ⇌ H(+) + 2-Hydroxy-cis-hex-2,4-dienoate + 9,17-dioxo-1,2,3,4,10,19-hexanorandrostan-5-oate  (intracellular)
   KEGG R09883

2. 3,4-Dihydroxy-9,10-secoandrosta-1,3,5(10)-triene-9,17-dione:oxygen 4,5-oxidoreductase (decyclizing), EC 1.13.11.25
   H(+) + 3-Hydroxy-5,9,17-trioxo-4,5:9,10-disecoandrosta-1(10),2-dien-4-oate ⇌ 3,4-dihydroxy-9,10-secoandrosta-1,3,5(10)-triene-9,17-dione + dioxygen  (intracellular)
   KEGG R04597

3. 3-hydroxy-9,10-secoandrosta-1,3,5(10)-triene-9,17-dione,FMNH2:oxygen oxidoreductase, EC 1.14.14.12
   H(+) + H2O + 3,4-dihydroxy-9,10-secoandrosta-1,3,5(10)-triene-9,17-dione + flavin mononucleotide ⇌ FMNH2 + dioxygen + 3-hydroxy-9,10-secoandrosta-1,3,5(10)-triene-9,17-dione  (intracellular)
   KEGG R09819

4. R09885
   3-hydroxy-9,10-secoandrosta-1,3,5(10)-triene-9,17-dione ⇌ 9alpha-hydroxyandrosta-1,4-diene-3,17-dione  (intracellular)
   KEGG R09885

5. androsta-1,4-diene-3,17-dione,NADH:oxygen oxidoreductase (9alpha-hydroxylating), EC 1.14.13.142
   H2O + 9alpha-hydroxyandrosta-1,4-diene-3,17-dione + NAD(+) ⇌ H(+) + NADH(2-) + androsta-1,4-diene-3,17-dione + dioxygen  (intracellular)
   KEGG R09860

6. androstenedione:acceptor Delta1-oxidoreductase, EC 1.3.99.4
   androstenedione + an oxidized electron acceptor ⇌ AH2 + androsta-1,4-diene-3,17-dione  (intracellular)
   KEGG R09884